One subsystem of Gut microbiome atlas model msp_0762, a genome-scale metabolic model of Ruminococcaceae bacterium UBA1821 / [Clostridium] sp. CAG:678 (metagenomic species pangenome msp_0762): 9 reactions.
The model file names no subsystems; reactions are grouped by the subsystem or pathway that their identifiers have in BiGG, VMH, KEGG or MetaCyc, so a group may be only a fragment of its pathway.

- NAD + CoA + Acetaldehyde → NADH + Acetyl-CoA + H+ in the cytosol. acetaldehyde:NAD+ oxidoreductase (CoA-acetylating) (EC 1.2.1.10), no gene assigned.
- 2-Oxoglutarate + L-Phenylalanine ⇌ L-Glutamate + Phenylpyruvate in the cytosol. L-Phenylalanine:2-oxoglutarate aminotransferase (EC 2.6.1.1, 2.6.1.1, 2.6.1.9, 2.6.1.5, 2.6.1.57, 2.6.1.58, 2.6.1.9), no gene assigned.
- 2-Oxoglutarate + D-Phenylalanine ⇌ Phenylpyruvate + D-Glutamate in the cytosol. D-Phenylalanine:2-oxoglutarate aminotransferase (EC 2.6.1.21), no gene assigned.
- Pyruvate + Acetaldehyde ⇌ 4-Hydroxy-2-oxovalerate in the cytosol. 4-hydroxy-2-oxopentanoate pyruvate-lyase (EC 4.1.3.39), no gene assigned.
- enol-Phenylpyruvate → Phenylpyruvate in the cytosol. Phenylpyruvate keto-enol-isomerase (EC 5.3.2.1), no gene assigned.
- S-Adenosyl-L-methionine + Caffeoyl-CoA → S-Adenosyl-homocysteine + H+ + Feruloyl-CoA in the cytosol. S-Adenosyl-L-methionine:caffeoyl-CoA 3-O-methyltransferase (EC 2.1.1.104), no gene assigned.
- NADH + H+ + (E)-Cinnamate → NAD + Phenylpropanoate in the cytosol. Phenylpropanoate:NAD+ delta2-oxidoreductase (EC 1.3.1.31), no gene assigned.
- NAD + CoA + Benzoylformate → NADH + CO2 + Benzoyl-CoA in the cytosol. Phenylglyoxylate:NAD+ oxidoreductase (EC 1.2.1.58), no gene assigned.
- NADH + H+ + 3-Oxoadipyl-CoA → NAD + (3S)-3-Hydroxyadipyl-CoA in the cytosol. (S)-3-hydroxyacyl-CoA:NAD+ oxidoreductase (EC 1.1.1.35), no gene assigned.

Subsystem: Phenylalanine metabolism